A KEGG organism pathway
Organism: Pseudoalteromonas maricaloris SCSIO 43202 (Prokaryotes > Bacteria > other Gammaproteobacteria > Pseudoalteromonas) (part 6 of 8)
Projected from a reference pathway through KEGG orthologs, so not all of it need apply to this organism.

[Further reactions]
- UDP-alpha-D-galactose <=> UDP-glucose. UDP-glucose <=> UDP-alpha-D-galactose (R00291, EC 5.1.3.2). Catalysed by UDP-glucose 4-epimerase: galE (CTT31_02360), CTT31_23025.
- sn-Glycerol 3-phosphate <=> 1-Acyl-sn-glycerol 3-phosphate. sn-Glycerol 3-phosphate + Acyl-CoA <=> 1-Acyl-sn-glycerol 3-phosphate + CoA (R00851, EC 2.3.1.15). Catalysed by glycerol-3-phosphate O-acyltransferase: CTT31_01115.
- 1-Acyl-sn-glycerol 3-phosphate <=> Phosphatidate. Phosphatidate + CoA <=> 1-Acyl-sn-glycerol 3-phosphate + Acyl-CoA (R02241, EC 2.3.1.51). Catalysed by 1-acyl-sn-glycerol-3-phosphate acyltransferase: CTT31_15485.
- (S)-1-Pyrroline-5-carboxylate <=> L-Proline. L-Proline + NAD+ <=> (S)-1-Pyrroline-5-carboxylate + NADH + H+ (R01248, EC 1.5.1.2). Catalysed by pyrroline-5-carboxylate reductase: CTT31_03345.
- UDP-N-acetyl-D-galactosamine <=> UDP-N-acetyl-D-galactosaminuronic acid. UDP-N-acetyl-D-galactosamine + 2 NAD+ + H2O <=> UDP-N-acetyl-D-galactosaminuronic acid + 2 NADH + 2 H+ (R06894, EC 1.1.1.-). Catalysed by UDP-N-acetyl-D-glucosamine/UDP-N-acetyl-D-galactosamine dehydrogenase: CTT31_02690.
- Prephenate <=> 3-(4-Hydroxyphenyl)pyruvate. Prephenate + NAD+ <=> 3-(4-Hydroxyphenyl)pyruvate + CO2 + NADH + H+ (R01728, EC 1.3.1.12). Catalysed by chorismate mutase / prephenate dehydrogenase: tyrA.
- Succinate semialdehyde <=> Succinate. Succinate semialdehyde + NAD+ + H2O <=> Succinate + NADH + H+ (R00713, EC 1.2.1.16). Catalysed by succinate-semialdehyde dehydrogenase / glutarate-semialdehyde dehydrogenase: CTT31_08820, gabD.
- Succinate semialdehyde <=> Succinate. Succinate semialdehyde + NADP+ + H2O <=> Succinate + NADPH + H+ (R00714, EC 1.2.1.16, 1.2.1.79). Catalysed by succinate-semialdehyde dehydrogenase / glutarate-semialdehyde dehydrogenase: CTT31_08820, gabD.
- alpha-D-Glucose 6-phosphate <=> D-Glucose 1-phosphate. D-Glucose 1-phosphate <=> alpha-D-Glucose 6-phosphate (R00959, EC 5.4.2.2). Catalysed by phosphoglucomutase: CTT31_09295.
- L-Ornithine <=> D-Ornithine (R00672, EC 5.1.1.10). Catalysed by amino-acid racemase: CTT31_23445.
- L-Arogenate <=> L-Phenylalanine. L-Arogenate <=> L-Phenylalanine + H2O + CO2 (R00691, EC 4.2.1.51). Catalysed by chorismate mutase / prephenate dehydratase: CTT31_12095.
- N-Acetyl-D-glucosamine <=> N-Acetyl-D-glucosamine 6-phosphate. ATP + N-Acetyl-D-glucosamine <=> ADP + N-Acetyl-D-glucosamine 6-phosphate (R01201, EC 2.7.1.59). Catalysed by N-acetylglucosamine kinase: CTT31_17375.
- Hexadecanoic acid <=> Palmitoyl-CoA. ATP + Hexadecanoic acid + CoA <=> AMP + Palmitoyl-CoA + Diphosphate (R01280, EC 6.2.1.3). Catalysed by long-chain-fatty-acid---CoA ligase: CTT31_05900, CTT31_21055, CTT31_22660.
- D-Ribose 5-phosphate <=> 5-Phospho-alpha-D-ribose 1-diphosphate. ATP + D-Ribose 5-phosphate <=> AMP + 5-Phospho-alpha-D-ribose 1-diphosphate (R01049, EC 2.7.6.1). Catalysed by ribose-phosphate pyrophosphokinase: CTT31_03900, CTT31_17625.
- 2-Oxoadipate <=> Glutaryl-CoA. 2-Oxoadipate + CoA + NAD+ <=> Glutaryl-CoA + CO2 + NADH + H+ (R01933, EC 1.2.1.-). Catalysed by dihydrolipoyl dehydrogenase: lpdA, CTT31_21930; 2-oxoglutarate dehydrogenase E2 component (dihydrolipoamide succinyltransferase): CTT31_08275.
- Malonyl-[acyl-carrier protein] + Hexadecanoyl-[acp] <=> 3-Oxostearoyl-[acp]. Hexadecanoyl-[acp] + Malonyl-[acyl-carrier protein] <=> 3-Oxostearoyl-[acp] + Acyl-carrier protein + CO2 (R07762, EC 2.3.1.179, 2.3.1.41). Catalysed by 3-oxoacyl-[acyl-carrier-protein] synthase I: CTT31_10885; 3-oxoacyl-[acyl-carrier-protein] synthase II: CTT31_05505, fabF.
- 3-Oxostearoyl-[acp] <=> (3R)-3-Hydroxyoctadecanoyl-[acyl-carrier protein]. 3-Oxostearoyl-[acp] + NADPH + H+ <=> (3R)-3-Hydroxyoctadecanoyl-[acyl-carrier protein] + NADP+ (R07763, EC 1.1.1.100). Catalysed by 3-oxoacyl-[acyl-carrier protein] reductase: CTT31_05485, CTT31_07300, fabG, CTT31_12870.
- (3R)-3-Hydroxyoctadecanoyl-[acyl-carrier protein] <=> (2E)-Octadecenoyl-[acp]. (3R)-3-Hydroxyoctadecanoyl-[acyl-carrier protein] <=> (2E)-Octadecenoyl-[acp] + H2O (R07764, EC 2.3.1.-, 4.2.1.-). Catalysed by 3-hydroxyacyl-[acyl-carrier-protein] dehydratase: CTT31_05490, fabZ, CTT31_12855, CTT31_12890.
- Retinol <=> Retinal. Retinol + NAD+ <=> Retinal + NADH + H+ (R02124, EC 1.1.1.1). Catalysed by S-(hydroxymethyl)glutathione dehydrogenase / alcohol dehydrogenase: CTT31_10325; alcohol dehydrogenase, propanol-preferring: CTT31_22780.
- CoA <=> Acyl-carrier protein. CoA + Apo-[acyl-carrier protein] <=> Adenosine 3',5'-bisphosphate + Acyl-carrier protein (R01625, EC 2.7.8.7). Catalysed by enterobactin synthetase component D / holo-[acyl-carrier protein] synthase: CTT31_01425.
- Acyl-carrier protein <=> Pantetheine 4'-phosphate. Acyl-carrier protein + H2O <=> Pantetheine 4'-phosphate + Apo-[acyl-carrier protein] (R01623, EC 3.1.4.14). Catalysed by acyl carrier protein phosphodiesterase: CTT31_13075.
- Pantetheine 4'-phosphate <=> Dephospho-CoA. Dephospho-CoA + H2O <=> Pantetheine 4'-phosphate + AMP (R03036, EC 3.6.1.9). Catalysed by nucleoside triphosphate diphosphatase: CTT31_05625.
- Acetoacetyl-CoA <=> Acetoacetate. Succinyl-CoA + Acetoacetate <=> Succinate + Acetoacetyl-CoA (R00410, EC 2.8.3.5). Catalysed by 3-oxoacid CoA-transferase subunit A: CTT31_01225, CTT31_09935; 3-oxoacid CoA-transferase subunit B: CTT31_01230, CTT31_09940.
- (S)-3-Hydroxybutanoyl-CoA <=> (R)-3-Hydroxybutanoyl-CoA (R03276, EC 5.1.2.3). Catalysed by 3-hydroxyacyl-CoA dehydrogenase / enoyl-CoA hydratase / 3-hydroxybutyryl-CoA epimerase: CTT31_19520; 3-hydroxyacyl-CoA dehydrogenase / enoyl-CoA hydratase / 3-hydroxybutyryl-CoA epimerase / enoyl-CoA isomerase: CTT31_00050.
- Crotonoyl-CoA <=> Butanoyl-CoA. Butanoyl-CoA + NAD+ <=> Crotonoyl-CoA + NADH + H+ (R01171, EC 1.3.1.44). Catalysed by enoyl-[acyl-carrier protein] reductase / trans-2-enoyl-CoA reductase (NAD+): CTT31_13880.
- Propanoyl-CoA <=> Propanoyl phosphate. Propanoyl-CoA + Orthophosphate <=> Propanoyl phosphate + CoA (R00921, EC 2.3.1.8). Catalysed by phosphate acetyltransferase: CTT31_10565.
- Propanoyl-CoA <=> 2-Methylacetoacetyl-CoA. Propanoyl-CoA + Acetyl-CoA <=> CoA + 2-Methylacetoacetyl-CoA (R00927, EC 2.3.1.16). Catalysed by acetyl-CoA acyltransferase: CTT31_00045, fadI.
- Propanoyl-CoA <=> Enzyme N6-(S-propyldihydrolipoyl)lysine. Propanoyl-CoA + Enzyme N6-(dihydrolipoyl)lysine <=> CoA + Enzyme N6-(S-propyldihydrolipoyl)lysine (R10998, EC 2.3.1.168). Catalysed by 2-oxoisovalerate dehydrogenase E2 component (dihydrolipoyl transacylase): CTT31_09270.
- L-Glutamate <=> L-Glutamine. L-Glutamine + H2O <=> L-Glutamate + Ammonia (R00256, EC 3.5.1.2, 6.3.5.5). Catalysed by glutaminase: CTT31_14815; carbamoyl-phosphate synthase large subunit: carB; carbamoyl-phosphate synthase small subunit: CTT31_07045.
- 2-Oxoglutaramate <=> 2-Oxoglutarate. 2-Oxoglutaramate + H2O <=> 2-Oxoglutarate + Ammonia (R00269, EC 3.5.1.3). Catalysed by omega-amidase: CTT31_17255.
- L-Glutamate <=> D-Glutamate (R00260, EC 5.1.1.3). Catalysed by glutamate racemase: CTT31_16640.
- 2-Oxoglutarate <=> L-Glutamate. 2 L-Glutamate + NADP+ <=> L-Glutamine + 2-Oxoglutarate + NADPH + H+ (R00114, EC 1.4.1.13). Catalysed by glutamate synthase (NADPH) large chain: CTT31_06395; glutamate synthase (NADPH) small chain: CTT31_06400.
- L-Glutamate <=> (S)-1-Pyrroline-5-carboxylate. (S)-1-Pyrroline-5-carboxylate + NAD+ + 2 H2O <=> L-Glutamate + NADH + H+ (R00707, EC 1.2.1.88). Catalysed by RHH-type transcriptional regulator, proline utilization regulon repressor / proline dehydrogenase / delta 1-pyrroline-5-carboxylate dehydrogenase: putA.
- 2-Oxoglutarate <=> L-Glutamate. L-Glutamate + NAD+ + H2O <=> 2-Oxoglutarate + Ammonia + NADH + H+ (R00243, EC 1.4.1.2). Catalysed by glutamate dehydrogenase: CTT31_08155.
- Glyoxylate <=> Glycolate. Glycolate + NADP+ <=> Glyoxylate + NADPH + H+ (R00465, EC 1.1.1.79). Catalysed by glyoxylate/hydroxypyruvate reductase: CTT31_12665.
- (4R)-4-Hydroxy-2-oxoglutarate <=> L-erythro-4-Hydroxyglutamate. L-erythro-4-Hydroxyglutamate + 2-Oxoglutarate <=> (4R)-4-Hydroxy-2-oxoglutarate + L-Glutamate (R05052, EC 2.6.1.1). Catalysed by aspartate aminotransferase: CTT31_23555; aspartate aminotransferase: CTT31_12065.
- L-erythro-4-Hydroxyglutamate <=> L-1-Pyrroline-3-hydroxy-5-carboxylate. L-1-Pyrroline-3-hydroxy-5-carboxylate + NAD+ + 2 H2O <=> L-erythro-4-Hydroxyglutamate + NADH + H+ (R04444, EC 1.2.1.88). Catalysed by RHH-type transcriptional regulator, proline utilization regulon repressor / proline dehydrogenase / delta 1-pyrroline-5-carboxylate dehydrogenase: putA.
- L-erythro-4-Hydroxyglutamate <=> L-1-Pyrroline-3-hydroxy-5-carboxylate. L-1-Pyrroline-3-hydroxy-5-carboxylate + NADP+ + 2 H2O <=> L-erythro-4-Hydroxyglutamate + NADPH + H+ (R04445, EC 1.2.1.88). Catalysed by RHH-type transcriptional regulator, proline utilization regulon repressor / proline dehydrogenase / delta 1-pyrroline-5-carboxylate dehydrogenase: putA.
- L-erythro-4-Hydroxyglutamate <=> L-4-Hydroxyglutamate semialdehyde. L-erythro-4-Hydroxyglutamate + NADH + H+ <=> L-4-Hydroxyglutamate semialdehyde + NAD+ + H2O (R05051, EC 1.2.1.88). Catalysed by RHH-type transcriptional regulator, proline utilization regulon repressor / proline dehydrogenase / delta 1-pyrroline-5-carboxylate dehydrogenase: putA.
- Glycine <=> L-2-Amino-3-oxobutanoic acid. Acetyl-CoA + Glycine <=> CoA + L-2-Amino-3-oxobutanoic acid (R00371, EC 2.3.1.29). Catalysed by glycine C-acetyltransferase: CTT31_14730.
- Glycine <=> L-Threonine. L-Threonine <=> Glycine + Acetaldehyde (R00751, EC 4.1.2.48). Catalysed by threonine aldolase: CTT31_18985.
- L-Threonine <=> L-2-Amino-3-oxobutanoic acid. L-Threonine + NAD+ <=> L-2-Amino-3-oxobutanoic acid + NADH + H+ (R01465, EC 1.1.1.103). Catalysed by threonine 3-dehydrogenase: CTT31_14725.
- Glycine <=> Hydrogen cyanide. Glycine + 2 Acceptor <=> Hydrogen cyanide + CO2 + 2 Reduced acceptor (R05704, EC 1.4.99.5). Catalysed by hydrogen cyanide synthase HcnA: CTT31_13385; hydrogen cyanide synthase HcnB: CTT31_13380; hydrogen cyanide synthase HcnC: CTT31_13375.
- Acetate <=> Acetyl adenylate. ATP + Acetate <=> Diphosphate + Acetyl adenylate (R00316, EC 6.2.1.1). Catalysed by acetyl-CoA synthetase: acs.
- Acetyl adenylate <=> Acetyl-CoA. Acetyl adenylate + CoA <=> AMP + Acetyl-CoA (R00236, EC 6.2.1.1). Catalysed by acetyl-CoA synthetase: acs.
- Acetaldehyde <=> Acetate. Acetaldehyde + NADP+ + H2O <=> Acetate + NADPH + H+ (R00711, EC 1.2.1.-). Catalysed by aldehyde dehydrogenase: CTT31_10680.
- Acetaldehyde <=> Phosphonoacetaldehyde. Phosphonoacetaldehyde + H2O <=> Acetaldehyde + Orthophosphate (R00747, EC 3.11.1.1). Catalysed by phosphonoacetaldehyde hydrolase: CTT31_02390.
- Pyruvate <=> (R)-Lactate. (R)-Lactate + 2 Ferricytochrome c <=> Pyruvate + 2 Ferrocytochrome c + 2 H+ (R00197, EC 1.1.2.4). Catalysed by D-lactate dehydrogenase (cytochrome): CTT31_07305.
- Pyruvate <=> Acetyl-CoA. Pyruvate + CoA + NAD+ <=> Acetyl-CoA + CO2 + NADH + H+ (R00209, EC 1.2.1.104). Catalysed by pyruvate dehydrogenase E1 component: aceE (CTT31_03640); dihydrolipoyl dehydrogenase: lpdA, CTT31_21930; pyruvate dehydrogenase E2 component (dihydrolipoyllysine-residue acetyltransferase): aceF (CTT31_03645).
- Pyruvate <=> (R)-Lactate. (R)-Lactate + NAD+ <=> Pyruvate + NADH + H+ (R00704, EC 1.1.1.28). Catalysed by D-lactate dehydrogenase: CTT31_10605.
- Pyruvate <=> L-Cysteine. L-Cysteine + H2O <=> Hydrogen sulfide + Pyruvate + Ammonia (R00782, EC 4.4.1.13). Catalysed by cysteine-S-conjugate beta-lyase: CTT31_07245.
- L-Cystine <=> Thiocysteine. L-Cystine + H2O <=> Pyruvate + Ammonia + Thiocysteine (R02408, EC 4.4.1.13). Catalysed by cysteine-S-conjugate beta-lyase: CTT31_07245.
- L-Cysteate <=> 3-Sulfopyruvate. L-Cysteate + 2-Oxoglutarate <=> 3-Sulfopyruvate + L-Glutamate (R02433, EC 2.6.1.1). Catalysed by aspartate aminotransferase: CTT31_23555; aspartate aminotransferase: CTT31_12065.
- D-Alanine <=> D-Alanyl-D-alanine. ATP + 2 D-Alanine <=> ADP + Orthophosphate + D-Alanyl-D-alanine (R01150, EC 6.3.2.4). Catalysed by D-alanine-D-alanine ligase: CTT31_02475.
- Pyruvate <=> Mercaptopyruvate. Mercaptopyruvate + Thioredoxin <=> Hydrogen sulfide + Pyruvate + Thioredoxin disulfide (R03105, EC 2.8.1.2). Catalysed by thiosulfate/3-mercaptopyruvate sulfurtransferase: CTT31_15935.
- L-Cysteine <=> D-Cysteine (R00903, EC 5.1.1.10). Catalysed by amino-acid racemase: CTT31_23445.
- 3-Sulfinylpyruvate <=> 3-Sulfino-L-alanine. 3-Sulfino-L-alanine + 2-Oxoglutarate <=> 3-Sulfinylpyruvate + L-Glutamate (R02619, EC 2.6.1.1). Catalysed by aspartate aminotransferase: CTT31_23555; aspartate aminotransferase: CTT31_12065.
- L-Cysteine + [Enzyme]-cysteine <=> [Enzyme]-S-sulfanylcysteine. [Enzyme]-cysteine + L-Cysteine <=> [Enzyme]-S-sulfanylcysteine + L-Alanine (R07460, EC 2.8.1.7). Catalysed by cysteine desulfurase: CTT31_15365, CTT31_19010, CTT31_23560.
- Mercaptopyruvate <=> L-Cysteine. L-Cysteine + 2-Oxoglutarate <=> Mercaptopyruvate + Glutamate (R00896, EC 2.6.1.1). Catalysed by aspartate aminotransferase: CTT31_23555; aspartate aminotransferase: CTT31_12065.
- Methylglyoxal <=> Hydroxyacetone. Methylglyoxal + NADPH + H+ <=> Hydroxyacetone + NADP+ (R02528, EC 1.1.1.-). Catalysed by NADP-dependent alcohol dehydrogenase: CTT31_23375.
- Phosphoenolpyruvate <=> Pyruvate. Nucleoside triphosphate + Pyruvate <=> NDP + Phosphoenolpyruvate (R02320, EC 2.7.1.40). Catalysed by pyruvate kinase: pyk.
- Oxaloacetate <=> L-Aspartate. L-Aspartate + H2O + Oxygen <=> Oxaloacetate + Ammonia + Hydrogen peroxide (R00357, EC 1.4.3.16). Catalysed by L-aspartate oxidase: CTT31_11750.
- Oxaloacetate <=> Pyruvate. Oxaloacetate + 2 Sodium cation <=> Pyruvate + CO2 + 2 Sodium cation (R12212, EC 7.2.4.2). Catalysed by oxaloacetate decarboxylase (Na+ extruding) subunit alpha: oadA (CTT31_13180); oxaloacetate decarboxylase (Na+ extruding) subunit gamma: CTT31_13185; carboxybiotin decarboxylase: CTT31_13175.
- Glyoxylate <=> Glycolate. Glycolate + NAD+ <=> Glyoxylate + NADH + H+ (R00717, EC 1.1.1.29). Catalysed by glycerate dehydrogenase: CTT31_14065.
- 2-Oxoglutarate <=> Succinyl-CoA. 2-Oxoglutarate + CoA + NAD+ <=> Succinyl-CoA + CO2 + NADH + H+ (R08549, EC 1.2.1.105). Catalysed by 2-oxoglutarate dehydrogenase E1 component: CTT31_08270; dihydrolipoyl dehydrogenase: lpdA, CTT31_21930; 2-oxoglutarate dehydrogenase E2 component (dihydrolipoamide succinyltransferase): CTT31_08275.
- D-Glutamate <=> D-Glutamine. D-Glutamine + H2O <=> D-Glutamate + Ammonia (R01579, EC 3.5.1.2). Catalysed by glutaminase: CTT31_14815.
- L-Glutamine <=> D-Glutamine (R00579, EC 5.1.1.10). Catalysed by amino-acid racemase: CTT31_23445.
- 2-Methylprop-2-enoyl-CoA <=> (S)-3-Hydroxyisobutyryl-CoA. 2-Methylprop-2-enoyl-CoA + H2O <=> (S)-3-Hydroxyisobutyryl-CoA (R04224, EC 4.2.1.17). Catalysed by 3-hydroxyacyl-CoA dehydrogenase / enoyl-CoA hydratase / 3-hydroxybutyryl-CoA epimerase: CTT31_19520; 3-hydroxyacyl-CoA dehydrogenase / enoyl-CoA hydratase / 3-hydroxybutyryl-CoA epimerase / enoyl-CoA isomerase: CTT31_00050.
- (S)-3-Hydroxyisobutyrate <=> (S)-Methylmalonate semialdehyde. (S)-3-Hydroxyisobutyrate + NAD+ <=> (S)-Methylmalonate semialdehyde + NADH + H+ (R05066, EC 1.1.1.31). Catalysed by 3-hydroxyisobutyrate dehydrogenase: mmsB (CTT31_09875).
- (S)-Methylmalonate semialdehyde <=> Propanoyl-CoA. (S)-Methylmalonate semialdehyde + CoA + NAD+ <=> Propanoyl-CoA + CO2 + NADH + H+ (R00935, EC 1.2.1.27). Catalysed by malonate-semialdehyde dehydrogenase (acetylating) / methylmalonate-semialdehyde dehydrogenase: mmsA.
- 2-Methylpropanoyl-CoA <=> [Dihydrolipoyllysine-residue (2-methylpropanoyl)transferase] S-(2-methylpropanoyl)dihydrolipoyllysine. 2-Methylpropanoyl-CoA + Enzyme N6-(dihydrolipoyl)lysine <=> CoA + [Dihydrolipoyllysine-residue (2-methylpropanoyl)transferase] S-(2-methylpropanoyl)dihydrolipoyllysine (R02662, EC 2.3.1.168). Catalysed by 2-oxoisovalerate dehydrogenase E2 component (dihydrolipoyl transacylase): CTT31_09270.
- (9Z,12Z,15Z)-Octadecatrienoic acid <=> Phosphatidylcholine. Phosphatidylcholine + H2O <=> 1-Acyl-sn-glycero-3-phosphocholine + (9Z,12Z,15Z)-Octadecatrienoic acid (R07859, EC 3.1.1.4). Catalysed by phospholipase A1/A2: CTT31_01270.
- (9Z,12Z,15Z)-Octadecatrienoic acid <=> Phosphatidylcholine. Phosphatidylcholine + H2O <=> 2-Acyl-sn-glycero-3-phosphocholine + (9Z,12Z,15Z)-Octadecatrienoic acid (R07860, EC 3.1.1.32). Catalysed by phospholipase A1/A2: CTT31_01270.
- Phenylpyruvate <=> 2-Hydroxyphenylacetate. Phenylpyruvate + Oxygen <=> 2-Hydroxyphenylacetate + CO2 (R01372, EC 1.13.11.27). Catalysed by 4-hydroxyphenylpyruvate dioxygenase: hppD.
- 2-Phenylacetamide <=> Phenylacetic acid. 2-Phenylacetamide + H2O <=> Phenylacetic acid + Ammonia (R02540, EC 3.5.1.4). Catalysed by amidase: CTT31_11815.
- L-Phenylalanine <=> 2-Phenylacetamide. L-Phenylalanine + Oxygen <=> 2-Phenylacetamide + CO2 (R00698, EC 1.11.1.21). Catalysed by catalase-peroxidase: katG (CTT31_18870), katG (CTT31_22420).
- L-Phenylalanine <=> L-Tyrosine. Tetrahydrobiopterin + L-Phenylalanine + Oxygen <=> Dihydrobiopterin + L-Tyrosine + H2O (R01795, EC 1.14.16.1). Catalysed by phenylalanine-4-hydroxylase: CTT31_11850.
- 4-Hydroxyphenylglyoxylate <=> L-4-Hydroxyphenylglycine. 4-Hydroxyphenylglyoxylate + L-Tyrosine <=> L-4-Hydroxyphenylglycine + 3-(4-Hydroxyphenyl)pyruvate (R06626, EC 2.6.1.103). Catalysed by (S)-3,5-dihydroxyphenylglycine transaminase: CTT31_00575.
- Mandelonitrile <=> Prunasin. Prunasin + H2O <=> Mandelonitrile + D-Glucose (R02558, EC 3.2.1.21). Catalysed by beta-glucosidase: CTT31_18955; beta-glucosidase: CTT31_18965.
- Prunasin <=> Amygdalin. Prunasin + D-Glucose <=> Amygdalin + H2O (R02985, EC 3.2.1.21). Catalysed by beta-glucosidase: CTT31_18955; beta-glucosidase: CTT31_18965.
- Quercetin <=> Isoquercitrin. Isoquercitrin + H2O <=> Quercetin + beta-D-Glucose (R13065, EC 3.2.1.21). Catalysed by beta-glucosidase: CTT31_18955; beta-glucosidase: CTT31_18965.
- 4-Coumaryl alcohol <=> p-Hydroxyphenyl lignin (R04007, EC 1.11.1.21). Catalysed by catalase-peroxidase: katG.
- Coniferyl alcohol <=> Guaiacyl lignin (R02596, EC 1.11.1.21). Catalysed by catalase-peroxidase: katG.
- Sinapyl alcohol <=> Syringyl lignin (R03919, EC 1.11.1.21). Catalysed by catalase-peroxidase: katG.
- Itaconate <=> Itaconyl-CoA. ATP + Itaconate + CoA <=> ADP + Orthophosphate + Itaconyl-CoA (R02404, EC 6.2.1.5). Catalysed by succinyl-CoA synthetase alpha subunit: CTT31_08285; succinyl-CoA synthetase beta subunit: CTT31_08280.
- Glycerone phosphate <=> Methylglyoxal. Glycerone phosphate <=> Methylglyoxal + Orthophosphate (R01016, EC 4.2.3.3). Catalysed by methylglyoxal synthase: CTT31_13440.
- GTP <=> GMP. GTP + H2O <=> GMP + Diphosphate (R00426, EC 3.6.1.9). Catalysed by nucleoside triphosphate diphosphatase: CTT31_05625.
- GTP <=> Guanosine 3'-diphosphate 5'-triphosphate. ATP + GTP <=> AMP + Guanosine 3'-diphosphate 5'-triphosphate (R00429, EC 2.7.6.5). Catalysed by GTP pyrophosphokinase: CTT31_05620; GTP diphosphokinase / guanosine-3',5'-bis(diphosphate) 3'-diphosphatase: CTT31_16030.
- Guanosine 3'-diphosphate 5'-triphosphate <=> Guanosine 3',5'-bis(diphosphate). Guanosine 3'-diphosphate 5'-triphosphate + H2O <=> Guanosine 3',5'-bis(diphosphate) + Orthophosphate (R03409, EC 3.6.1.11, 3.6.1.40). Catalysed by exopolyphosphatase / guanosine-5'-triphosphate,3'-diphosphate pyrophosphatase: CTT31_00510, CTT31_15735.
- Guanosine 3',5'-bis(diphosphate) <=> GDP. Guanosine 3',5'-bis(diphosphate) + H2O <=> GDP + Diphosphate (R00336, EC 3.1.7.2). Catalysed by GTP diphosphokinase / guanosine-3',5'-bis(diphosphate) 3'-diphosphatase: CTT31_16030.
- GDP <=> GTP. GTP + Pyruvate <=> GDP + Phosphoenolpyruvate (R00430, EC 2.7.1.40). Catalysed by pyruvate kinase: pyk.
- GMP <=> Guanosine. ATP + Guanosine <=> ADP + GMP (R01228, EC 2.7.1.73). Catalysed by inosine kinase: CTT31_14810.
- Xanthosine 5'-phosphate <=> Xanthosine. Xanthosine 5'-phosphate + H2O <=> Xanthosine + Orthophosphate (R02719, EC 3.1.3.5). Catalysed by 5'-nucleotidase: CTT31_12995; 5'/3'-nucleotidase: CTT31_03255; 5'-nucleotidase / UDP-sugar diphosphatase: ushA.
- Xanthosine <=> Xanthine. Xanthosine + Orthophosphate <=> Xanthine + alpha-D-Ribose 1-phosphate (R02297, EC 2.4.2.1). Catalysed by purine-nucleoside phosphorylase: deoD.
- dGTP <=> dGMP. dGTP + H2O <=> dGMP + Diphosphate (R01855, EC 3.6.1.-). Catalysed by XTP/dITP diphosphohydrolase: CTT31_03330.
- dGTP <=> Deoxyguanosine. dGTP + H2O <=> Deoxyguanosine + Triphosphate (R01856, EC 3.1.5.1). Catalysed by dGTPase: CTT31_10490, CTT31_18805.
- Deoxyguanosine <=> dGMP. dGMP + H2O <=> Deoxyguanosine + Orthophosphate (R01968, EC 3.1.3.5). Catalysed by 5'-nucleotidase: CTT31_12995; 5'/3'-nucleotidase: CTT31_03255; 5'-nucleotidase / UDP-sugar diphosphatase: ushA.
- Deoxyguanosine <=> Guanine. Deoxyguanosine + Orthophosphate <=> Guanine + 2-Deoxy-D-ribose 1-phosphate (R01969, EC 2.4.2.1). Catalysed by purine-nucleoside phosphorylase: deoD.
- Dihydrofolate <=> Folate. Dihydrofolate + NAD+ <=> Folate + NADH + H+ (R02235, EC 1.5.1.3). Catalysed by dihydrofolate reductase: CTT31_14830.
- Folate <=> Tetrahydrofolate. Tetrahydrofolate + 2 NAD+ <=> Folate + 2 NADH + 2 H+ (R00937, EC 1.5.1.3). Catalysed by dihydrofolate reductase: CTT31_14830.
- Tetrahydrofolate <=> 10-Formyltetrahydrofolate. 10-Formyltetrahydrofolate + H2O <=> Formate + Tetrahydrofolate (R00944, EC 3.5.1.10). Catalysed by formyltetrahydrofolate deformylase: purU (CTT31_15195).
- Folinic acid <=> 5,10-Methenyltetrahydrofolate. ATP + Folinic acid + H+ <=> ADP + Orthophosphate + 5,10-Methenyltetrahydrofolate (R02301, EC 6.3.3.2). Catalysed by 5-formyltetrahydrofolate cyclo-ligase: CTT31_13980.
- Tetrahydrofolate <=> 10-Formyltetrahydrofolate. L-Methionyl-tRNA + 10-Formyltetrahydrofolate <=> Tetrahydrofolate + N-Formylmethionyl-tRNA (R03940, EC 2.1.2.9). Catalysed by methionyl-tRNA formyltransferase: CTT31_00095.
- Tetrahydrofolate <=> 5,10-Methenyltetrahydrofolate. 5'-Phosphoribosylglycinamide + 5,10-Methenyltetrahydrofolate + H2O <=> 5'-Phosphoribosyl-N-formylglycinamide + Tetrahydrofolate (R04326, EC 2.1.2.2). Catalysed by phosphoribosylglycinamide formyltransferase 1: CTT31_10640.
- Folate <=> Tetrahydrofolate. Tetrahydrofolate + 2 NADP+ <=> Folate + 2 NADPH + 2 H+ (R00940, EC 1.5.1.3). Catalysed by dihydrofolate reductase: CTT31_14830.
- Dihydrofolate <=> Folate. Dihydrofolate + NADP+ <=> Folate + NADPH + H+ (R02236, EC 1.5.1.3). Catalysed by dihydrofolate reductase: CTT31_14830.
- Thiosulfate <=> Sulfite. Thiosulfate + Cyanide ion <=> Sulfite + Thiocyanate (R01931, EC 2.8.1.1). Catalysed by thiosulfate/3-mercaptopyruvate sulfurtransferase: CTT31_15935; thiosulfate sulfurtransferase: CTT31_14720; thiosulfate sulfurtransferase: CTT31_17160.
- P1,P4-Bis(5'-adenosyl)tetraphosphate <=> ADP. P1,P4-Bis(5'-adenosyl)tetraphosphate + H2O <=> 2 ADP (R00125, EC 3.6.1.41). Catalysed by bis(5'-nucleosyl)-tetraphosphatase (symmetrical): CTT31_14410.
- AMP <=> Adenine. AMP + H2O <=> Adenine + D-Ribose 5-phosphate (R00182, EC 3.2.2.4). Catalysed by pyrimidine/purine-5'-nucleotide nucleosidase: CTT31_21170.
- Adenosine <=> Adenine. Adenosine + Orthophosphate <=> Adenine + alpha-D-Ribose 1-phosphate (R01561, EC 2.4.2.1). Catalysed by purine-nucleoside phosphorylase: deoD; purine-nucleoside/S-methyl-5'-thioadenosine phosphorylase / adenosine deaminase: CTT31_12235.
- AMP <=> Adenine. AMP + Diphosphate <=> Adenine + 5-Phospho-alpha-D-ribose 1-diphosphate (R00190, EC 2.4.2.7). Catalysed by adenine phosphoribosyltransferase: CTT31_06295.
- ATP <=> AMP. ATP + H2O <=> AMP + Diphosphate (R00087, EC 3.6.1.9). Catalysed by nucleoside triphosphate diphosphatase: CTT31_05625.
- 3',5'-Cyclic AMP <=> AMP. 3',5'-Cyclic AMP + H2O <=> AMP (R00191, EC 3.1.4.53). Catalysed by 3',5'-cyclic-AMP phosphodiesterase: CTT31_03430.
- dATP <=> dADP. dATP + Pyruvate <=> dADP + Phosphoenolpyruvate (R01138, EC 2.7.1.40). Catalysed by pyruvate kinase: pyk.
- dADP <=> dAMP. ATP + dAMP <=> ADP + dADP (R01547, EC 2.7.4.3). Catalysed by adenylate kinase: CTT31_07180.
- dAMP <=> Deoxyadenosine. dAMP + H2O <=> Deoxyadenosine + Orthophosphate (R02088, EC 3.1.3.5). Catalysed by 5'-nucleotidase: CTT31_12995; 5'/3'-nucleotidase: CTT31_03255; 5'-nucleotidase / UDP-sugar diphosphatase: ushA.
- Deoxyadenosine <=> Deoxyinosine. Deoxyadenosine + H2O <=> Deoxyinosine + Ammonia (R02556, EC 3.5.4.4). Catalysed by adenosine deaminase: CTT31_00440.
- Deoxyadenosine <=> Adenine. Deoxyadenosine + Orthophosphate <=> Adenine + 2-Deoxy-D-ribose 1-phosphate (R02557, EC 2.4.2.1). Catalysed by purine-nucleoside phosphorylase: deoD.
- L-Methionine <=> Methanethiol. L-Methionine + H2O <=> Methanethiol + Ammonia + 2-Oxobutanoate (R00654, EC 4.4.1.11). Catalysed by methionine-gamma-lyase: CTT31_11855.
- L-Methionine <=> L-Methionine S-oxide. L-Methionine + Thioredoxin disulfide + H2O <=> L-Methionine S-oxide + Thioredoxin (R02025, EC 1.8.4.14). Catalysed by L-methionine (R)-S-oxide reductase: CTT31_08100.
- Cob(I)yrinate a,c diamide <=> Adenosyl cobyrinate a,c diamide. Cob(I)yrinate a,c diamide + ATP <=> Adenosyl cobyrinate a,c diamide + Triphosphate (R05220, EC 2.5.1.17). Catalysed by cob(I)alamin adenosyltransferase: cobO.
- 1-(5'-Phosphoribosyl)-5-amino-4-imidazolecarboxamide <=> 5-Amino-4-imidazolecarboxyamide. 1-(5'-Phosphoribosyl)-5-amino-4-imidazolecarboxamide + Diphosphate <=> 5-Amino-4-imidazolecarboxyamide + 5-Phospho-alpha-D-ribose 1-diphosphate (R04378, EC 2.4.2.7). Catalysed by adenine phosphoribosyltransferase: CTT31_06295.
- IMP <=> Inosine. ATP + Inosine <=> ADP + IMP (R01131, EC 2.7.1.73). Catalysed by inosine kinase: CTT31_14810.
- Hypoxanthine <=> Deoxyinosine. Deoxyinosine + Orthophosphate <=> Hypoxanthine + 2-Deoxy-D-ribose 1-phosphate (R02748, EC 2.4.2.1). Catalysed by purine-nucleoside phosphorylase: deoD.
- Dimethylallyl diphosphate <=> tRNA containing 6-isopentenyladenosine. Dimethylallyl diphosphate + tRNA adenine <=> Diphosphate + tRNA containing 6-isopentenyladenosine (R01122, EC 2.5.1.75). Catalysed by tRNA dimethylallyltransferase: CTT31_03170.
- 3-Methyl-2-oxobutanoic acid <=> L-Valine. L-Valine + Pyruvate <=> 3-Methyl-2-oxobutanoic acid + L-Alanine (R01215, EC 2.6.1.66). Catalysed by alanine-synthesizing transaminase: CTT31_07900.
- 3-Methyl-2-oxobutanoic acid <=> L-Valine. L-Valine + H2O + NAD+ <=> 3-Methyl-2-oxobutanoic acid + Ammonia + NADH + H+ (R01434, EC 1.4.1.9). Catalysed by leucine dehydrogenase: CTT31_06225.
- 3-Methyl-2-oxobutanoic acid <=> [Dihydrolipoyllysine-residue (2-methylpropanoyl)transferase] S-(2-methylpropanoyl)dihydrolipoyllysine. 3-Methyl-2-oxobutanoic acid + Enzyme N6-(lipoyl)lysine <=> [Dihydrolipoyllysine-residue (2-methylpropanoyl)transferase] S-(2-methylpropanoyl)dihydrolipoyllysine + CO2 (R01701, EC 1.2.4.4). Catalysed by 2-oxoisovalerate dehydrogenase E1 component subunit alpha: CTT31_09280; 2-oxoisovalerate dehydrogenase E1 component subunit beta: CTT31_09275.
- 2-Oxobutanoate <=> 2-(alpha-Hydroxypropyl)thiamine diphosphate. 2-Oxobutanoate + Thiamin diphosphate <=> 2-(alpha-Hydroxypropyl)thiamine diphosphate + CO2 (R10996, EC 1.2.4.4). Catalysed by 2-oxoisovalerate dehydrogenase E1 component subunit alpha: CTT31_09280; 2-oxoisovalerate dehydrogenase E1 component subunit beta: CTT31_09275.
- 2-(alpha-Hydroxypropyl)thiamine diphosphate <=> Enzyme N6-(S-propyldihydrolipoyl)lysine. 2-(alpha-Hydroxypropyl)thiamine diphosphate + Enzyme N6-(lipoyl)lysine <=> Enzyme N6-(S-propyldihydrolipoyl)lysine + Thiamin diphosphate (R10997, EC 1.2.4.4). Catalysed by 2-oxoisovalerate dehydrogenase E1 component subunit alpha: CTT31_09280; 2-oxoisovalerate dehydrogenase E1 component subunit beta: CTT31_09275.
- (S)-3-Methyl-2-oxopentanoic acid <=> L-Isoleucine. L-Isoleucine + NAD+ + H2O <=> (S)-3-Methyl-2-oxopentanoic acid + Ammonia + NADH + H+ (R02196, EC 1.4.1.9). Catalysed by leucine dehydrogenase: CTT31_06225.
- (S)-3-Methyl-2-oxopentanoic acid <=> [Dihydrolipoyllysine-residue (2-methylpropanoyl)transferase] S-(2-methylbutanoyl)dihydrolipoyllysine. (S)-3-Methyl-2-oxopentanoic acid + Enzyme N6-(lipoyl)lysine <=> [Dihydrolipoyllysine-residue (2-methylpropanoyl)transferase] S-(2-methylbutanoyl)dihydrolipoyllysine + CO2 (R04225, EC 1.2.4.4). Catalysed by 2-oxoisovalerate dehydrogenase E1 component subunit alpha: CTT31_09280; 2-oxoisovalerate dehydrogenase E1 component subunit beta: CTT31_09275.
- (S)-2-Methylbutanoyl-CoA <=> [Dihydrolipoyllysine-residue (2-methylpropanoyl)transferase] S-(2-methylbutanoyl)dihydrolipoyllysine. (S)-2-Methylbutanoyl-CoA + Enzyme N6-(dihydrolipoyl)lysine <=> CoA + [Dihydrolipoyllysine-residue (2-methylpropanoyl)transferase] S-(2-methylbutanoyl)dihydrolipoyllysine (R03174, EC 2.3.1.168). Catalysed by 2-oxoisovalerate dehydrogenase E2 component (dihydrolipoyl transacylase): CTT31_09270.
- D-Fructose <=> D-Fructose 6-phosphate. ATP + D-Fructose <=> ADP + D-Fructose 6-phosphate (R00760, EC 2.7.1.4). Catalysed by fructokinase: CTT31_19920, CTT31_21310.
- D-Fructose 1-phosphate <=> Glycerone phosphate. D-Fructose 1-phosphate <=> Glycerone phosphate + D-Glyceraldehyde (R02568, EC 4.1.2.13). Catalysed by fructose-bisphosphate aldolase, class II: CTT31_15155.
- beta-D-Glucose <=> beta-D-Glucose 6-phosphate. ATP + beta-D-Glucose <=> ADP + beta-D-Glucose 6-phosphate (R01600, EC 2.7.1.2). Catalysed by glucokinase: glk; glucokinase: CTT31_17880.

The pathway described above: Metabolic pathways - Pseudoalteromonas maricaloris SCSIO 43202
KEGG pathway pfli01100
